Lipopolysaccharide biosynthesis in Escherichia coli N1
Subsystem of AGORA2 Escherichia coli N1, a genome-scale metabolic model of Escherichia coli N1, version 2.01. It holds 31 reactions and 29 genes.

1. Glucosyltransferase IV, reversible, EC 2.4.1.-
   hydrogenphosphate + Sucrose <=> D-Fructose + D-Glucose 1-phosphate  (cytosol)
   Genes: WP_000810490.1
   MetaNetX MNXR79288

2. 3-deoxy-D-manno-octulosonic-acid 8-phosphate synthease, reversible, EC 2.5.1.55
   D-Arabinose 5-phosphate + Water + Phosphoenolpyruvate <=> 3-Deoxy-D-manno-octulosonate 8-phosphate + hydrogenphosphate  (cytosol)
   Genes: ECN1_RS16445
   MetaNetX MNXR3176

3. 3-deoxy-manno-octulosonate-8-phosphatase, EC 3.1.3.45
   Water + 3-Deoxy-D-manno-octulosonate 8-phosphate => 3-Deoxy-D-manno-2-octulosonate + hydrogenphosphate  (cytosol)
   Genes: ECN1_RS06750
   MetaNetX MNXR3175

4. 3-deoxy-manno-octulosonate cytidylyltransferase, EC 2.7.7.38
   CTP + 3-Deoxy-D-manno-2-octulosonate => CMP-3-deoxy-D-manno-octulosonate + Diphosphate  (cytosol)
   Genes: (ECN1_RS12150 or WP_000011603.1) or (WP_000922446.1 or ECN1_RS21160)
   MetaNetX MNXR69298

5. 3-deoxy-D-manno-octulosonic acid transferase, EC 2.4.99.13
   CMP-3-deoxy-D-manno-octulosonate + KDO-lipid IV(A) <=> CMP + proton + KDO(2)-lipid IV(A)  (cytosol)
   MetaNetX MNXR3620

6. Endotoxin Synthesis (lauroyl transferase), EC 2.3.1.-
   Dodecanoyl-ACP (n-C12:0ACP) + KDO(2)-lipid IV(A) => acyl carrier protein + KDO(2)-lipid IV(A) with laurate  (cytosol)
   Genes: ECN1_RS10645 or ECN1_RS17315 or ECN1_RS13730
   MetaNetX MNXR37169

7. Endotoxin Synthesis (myristoyl transferase), EC 2.3.1.-
   KDO(2)-lipid IV(A) with laurate + Myristoyl-ACP (n-C14:0ACP) => acyl carrier protein + KDO(2)-lipid (A)  (cytosol)
   MetaNetX MNXR26675

8. heptosyltransferase I (LPS core synthesis), EC 2.4.1.-
   ADP-L-glycero-D-manno-heptose + KDO(2)-lipid (A) => ADP + proton + heptosyl-kdo2-lipidA  (cytosol)
   Genes: ECN1_RS04730
   MetaNetX MNXR2941

9. heptosyltransferase II (LPS core synthesis), EC 2.4.1.-
   ADP-L-glycero-D-manno-heptose + heptosyl-kdo2-lipidA => ADP + proton + heptosyl-heptosyl-kdo2-lipidA  (cytosol)
   Genes: ECN1_RS04735
   MetaNetX MNXR2942

10. LPS heptose kinase I (LPS core synthesis), EC 2.7.1.166
   ATP + heptosyl-heptosyl-kdo2-lipidA => ADP + proton + phospho-heptosyl-heptosyl-kdo2-lipidA  (cytosol)
   Genes: ECN1_RS04705
   MetaNetX MNXR69227

11. heptosyltransferase III (LPS core synthesis), EC 2.4.1.-
   ADP-L-glycero-D-manno-heptose + phospho-heptosyl-heptosyl-kdo2-lipidA => ADP + proton + heptosyl-phospho-heptosyl-heptosyl-kdo2-lipidA  (cytosol)
   Genes: ECN1_RS04695
   MetaNetX MNXR83108

12. LPS heptose kinase II (LPS core synthesis), EC 2.7.1.167
   ATP + heptosyl-phospho-heptosyl-heptosyl-kdo2-lipidA => ADP + proton + phospho-heptosyl-phospho-heptosyl-heptosyl-kdo2-lipidA  (cytosol)
   Genes: ECN1_RS04720
   MetaNetX MNXR69228

13. 3-deoxy-D-manno-octulosonic acid transferase III (LPS core biosynthesis), EC 2.4.99.12
   CMP-3-deoxy-D-manno-octulosonate + phospho-heptosyl-phospho-heptosyl-heptosyl-kdo2-lipidA => CMP + proton + kdo-phospho-heptosyl-phospho-heptosyl-heptosyl-kdo2-lipidA  (cytosol)
   MetaNetX MNXR69478

14. rhamnosyltransferase I (LPS core biosynthesis), EC 2.4.1.-
   dTDP-L-rhamnose + kdo-phospho-heptosyl-phospho-heptosyl-heptosyl-kdo2-lipidA => dTDP + proton + inner core oligosaccharide lipid A (E coli)  (cytosol)
   MetaNetX MNXR94267

15. glucosyltransferase I (LPS core synthesis), EC 2.4.1.-
   inner core oligosaccharide lipid A (E coli) + UDPglucose => glucosyl-inner core oligosaccharide lipid A + proton + UDP  (cytosol)
   Genes: ECN1_RS04700
   MetaNetX MNXR94192

16. galactosyltransferase I (LPS core synthesis), EC 2.4.1.-
   glucosyl-inner core oligosaccharide lipid A + UDPglucose => galactosyl-glucosyl-inner core oligosaccharide lipid A + proton + UDP  (cytosol)
   MetaNetX MNXR69104

17. glucosyltransferase II (LPS core synthesis), EC 2.4.1.-
   galactosyl-glucosyl-inner core oligosaccharide lipid A + UDPglucose => glucosyl-galactosyl-glucosyl-inner core oligosaccharide lipid A + proton + UDP  (cytosol)
   MetaNetX MNXR69158

18. glucosyltransferase III (LPS core synthesis), EC 2.4.1.-
   glucosyl-galactosyl-glucosyl-inner core oligosaccharide lipid A + UDPglucose => glucosyl-glucosyl-galactosyl-glucosyl-inner core oligosaccharide lipid A + proton + UDP  (cytosol)
   Genes: ECN1_RS04725
   MetaNetX MNXR69159

19. heptosyltransferase IV (LPS core synthesis), EC 2.4.1.56
   ADP-L-glycero-D-manno-heptose + glucosyl-glucosyl-galactosyl-glucosyl-inner core oligosaccharide lipid A => ADP + core oligosaccharide lipid A + proton  (cytosol)
   MetaNetX MNXR83109

20. 3-deoxy-D-manno-octulosonic acid transferase, EC 2.4.99.12
   CMP-3-deoxy-D-manno-octulosonate + 2,3,23-Tetrakis(beta-hydroxymyristoyl)-D-glucosaminyl-1,6-beta-D-glucosamine 1,4-bisphosphate => CMP + proton + KDO-lipid IV(A)  (cytosol)
   MetaNetX MNXR3619

21. sedoheptulose 7-phosphate isomerase (reversible), EC 5.3.1.-
   Sedoheptulose 7-phosphate <=> D-Glycero-D-manno-heptose 7-phosphate  (cytosol)
   MetaNetX MNXR19002

22. D-glycero-D-manno-heptose 7-phosphate kinase, EC 2.7.1.167, 2.7.7.70
   ATP + D-Glycero-D-manno-heptose 7-phosphate => ADP + D-Glycero-D-manno-heptose 1,7-bisphosphate + proton  (cytosol)
   MetaNetX MNXR58824

23. D-glycero-D-manno-heptose 1,7-bisphosphate phosphatase, EC 3.1.3.82, 3.1.3.83
   D-Glycero-D-manno-heptose 1,7-bisphosphate + Water => D-Glycero-D-manno-heptose 1-phosphate + hydrogenphosphate  (cytosol)
   Genes: ECN1_RS21030 or WP_001299673.1
   MetaNetX MNXR2786

24. D-glycero-D-manno-hepose 1-phosphate adenyltransferase, EC 2.7.1.167, 2.7.7.70
   ATP + D-Glycero-D-manno-heptose 1-phosphate + proton => ADP-D-glycero-D-manno-heptose + Diphosphate  (cytosol)
   MetaNetX MNXR74523

25. ADP-D-glycero-D-manno-heptose epimerase, EC 5.1.3.20
   ADP-D-glycero-D-manno-heptose => ADP-L-glycero-D-manno-heptose  (cytosol)
   Genes: ECN1_RS04740 or WP_001044130.1
   MetaNetX MNXR74422

26. dTDP-4-dehydrorhamnose reductase, reversible, EC 1.1.1.133
   dTDP-4-dehydro-6-deoxy-L-mannose(2-) + proton + Nicotinamide adenine dinucleotide phosphate - reduced <=> dTDP-L-rhamnose + Nicotinamide adenine dinucleotide phosphate  (cytosol)
   MetaNetX MNXR69950

27. UDP-3-O-acetylglucosamine deacetylase, EC 3.5.1.108
   Water + UDP-3-O-(3-hydroxytetradecanoyl)-N-acetylglucosamine => Acetate + UDP-3-O-(3-hydroxytetradecanoyl)-D-glucosamine  (cytosol)
   Genes: ECN1_RS21540 or WP_000595482.1
   MetaNetX MNXR56025

28. UDP-3-O-(3-hydroxymyristoyl)glucosamine acyltransferase, EC 2.3.1.191
   (R)-3-Hydroxytetradecanoyl-[acyl-carrier protein] + UDP-3-O-(3-hydroxytetradecanoyl)-D-glucosamine => acyl carrier protein + proton + UDP-2,3-bis(3-hydroxytetradecanoyl)glucosamine  (cytosol)
   Genes: ECN1_RS21140
   MetaNetX MNXR38093

29. Lipid A disaccaride synthase, EC 2.4.1.182
   2,3-Bis(3-hydroxytetradecanoyl)-beta-D-glucosaminyl 1-phosphate + UDP-2,3-bis(3-hydroxytetradecanoyl)glucosamine => proton + Lipid A Disaccharide + UDP  (cytosol)
   Genes: WP_000139679.1 or ECN1_RS21125
   MetaNetX MNXR55674

30. Tetraacyldisaccharide 4kinase, EC 2.7.1.130
   ATP + Lipid A Disaccharide => ADP + proton + 2,3,23-Tetrakis(beta-hydroxymyristoyl)-D-glucosaminyl-1,6-beta-D-glucosamine 1,4-bisphosphate  (cytosol)
   Genes: ECN1_RS12135 or WP_000570541.1
   MetaNetX MNXR5010

31. UDP-sugar hydrolase, EC 3.6.1.45
   Water + UDP-2,3-bis(3-hydroxytetradecanoyl)glucosamine => 2 proton + 2,3-Bis(3-hydroxytetradecanoyl)-beta-D-glucosaminyl 1-phosphate + UMP  (cytosol)
   Genes: ECN1_RS19725
   MetaNetX MNXR5314

Genes: ECN1_RS04740, WP_001044130.1, ECN1_RS10645, ECN1_RS17315, ECN1_RS13730, ECN1_RS04700, ECN1_RS04725, WP_000810490.1, ECN1_RS21030, WP_001299673.1, ECN1_RS04705, ECN1_RS04720, ECN1_RS04730, ECN1_RS04735, ECN1_RS04695, ECN1_RS12150, WP_000011603.1, WP_000922446.1, ECN1_RS21160, ECN1_RS06750, ECN1_RS16445, WP_000139679.1, ECN1_RS21125, ECN1_RS12135, WP_000570541.1, ECN1_RS21140, ECN1_RS21540, WP_000595482.1, ECN1_RS19725